1316410.3 (emmamglass/PATHGENN): Cysteine and methionine metabolism
Organism: Streptococcus sp. HSISS1
26 reactions and 27 genes.
The model file names no subsystems; reactions are grouped by the subsystem or pathway that their identifiers have in BiGG, VMH, KEGG or MetaCyc, so a group may be only a fragment of its pathway.
Identifiers like ssr:SALIVB_0114 are KEGG genes, often of other species, which seem to stand in for this genome's matching genes.

reaction | equation | compartment | EC | gene rule | PMID
rxn27109_c: Serine Acetyltransferase | Acetyl-CoA + L-Serine <-> CoA + O-Acetyl-L-serine | cytosol | 2.3.1.30 | ssr:SALIVB_0114 or mpl:Mpal_1220 | -
rxn32343_c: Cysteine Synthase | H2S + O-Acetyl-L-serine -> Acetate + L-Cysteine | cytosol | 2.5.1.47, 2.5.1.65 | ssr:SALIVB_0363 | -
rxn33352_c: L-Cysteine Hydrogen-Sulfide-Lyase (Deaminating; Pyruvate-Forming) | H2O + L-Cysteine -> NH3 + Pyruvate + H+ + H2S | cytosol | 4.1.99.1, 4.4.1.1, 4.4.1.28 | fpe:Ferpe_0257 or ssah:HSISS4_00280 | -
rxn01735_c: L-Cystine L-Cysteine-Lyase (Deaminating) | L-Cystine + H2O <-> Thiocysteine + NH3 + Pyruvate | cytosol | 4.4.1.1, 4.4.1.8 | fpe:Ferpe_0257 or ssah:HSISS4_00280 | -
rxn35281_c: O-Acetyl-L-Homoserine:Hydrogen Sulfide S-(3-Amino-3-Carboxypropyl)Transferase | H2S + O-Acetyl-L-homoserine -> Acetate + Homocysteine | cytosol | 2.5.1.49, 4.2.99.10 | ssah:HSISS4_00951 | -
rxn00452_c: S-Adenosyl-L-methionine:L-homocysteine S-methyltransferase | S-Adenosyl-L-methionine + Homocysteine -> S-Adenosyl-homocysteine + L-Methionine + H+ | cytosol | 2.1.1.10 | ssah:HSISS4_00504 | -
rxn35283_c: DNA (cytosine-5-)-methyltransferase | S-Adenosyl-L-methionine + DNA cytosine <-> S-Adenosyl-homocysteine + DNA 5-methylcytosine + H+ | cytosol | 2.1.1.37 | ank:AnaeK_3948 or ssd:SPSINT_2234 | -
rxn00143_c: S-Adenosyl-L-homocysteine homocysteinylribohydrolase | H2O + S-Adenosyl-homocysteine <-> S-Ribosylhomocysteine + Adenine | cytosol | 3.2.2.9 | stj:SALIVA_0575 | -
rxn30734_c: 5'-methylthioadenosine nucleosidase | 5-Methylthioadenosine + H2O <-> 5-Methylthio-D-ribose + Adenine | cytosol | 3.2.2.16, 3.2.2.9 | stj:SALIVA_0575 | -
rxn14169_c: S-(5-deoxy-D-ribos-5-yl)-L-homocysteine homocysteine-lyase[(4S)-4,5-dihydroxypentan-2,3-dione-forming] | S-Ribosylhomocysteine -> N-(3-Oxododecanoyl)homoserine lactone + Homocysteine | cytosol | 4.4.1.21 | stc:str0394 | -
rxn35284_c: 5-Methyltetrahydropteroyltriglutamate---Homocysteine S-Methyltransferase | 5-Methyltetrahydropteroyltri-L-glutamate + Homocysteine -> Tetrahydropteroyltri-L-glutamate + L-Methionine | cytosol | 2.1.1.14 | stj:SALIVA_1177 or ssah:HSISS4_01104 or strs:SSAL8618_09940 or ssr:SALIVB_2096 | -
rxn06077_c: L-methionine:oxidized-thioredoxin S-oxidoreductase | L-Methionine + H2O + trdox <-> L-Methionine S-oxide + trdrd | cytosol | 1.8.4.13, 1.8.4.14 | ssah:HSISS4_00808 | -
rxn28979_c: Methionine Adenosyltransferase | H2O + ATP + L-Methionine -> Phosphate + PPi + S-Adenosyl-L-methionine + H+ | cytosol | 2.5.1.6 | ssah:HSISS4_00812 | -
rxn32249_c: 2-keto-4-methylthiobutyrate transamination | 4-methylthio 2-oxobutyrate + L-Glutamate <-> 2-Oxoglutarate + L-Methionine | cytosol | 2.6.1.5, 2.6.1.57 | mdv:C5Q96_00430 or ssah:HSISS4_00383 | -
rxn33740_c: L-Cysteate:2-oxoglutarate aminotransferase | L-Cysteate + 2-Oxoglutarate <-> 3-Sulfopyruvate + L-Glutamate | cytosol | 2.6.1.1 | nbv:T478_0471 | -
rxn33295_c: 3-Sulfino-L-Alanine:2-Oxoglutarate Aminotransferase | 3-Sulfinoalanine + 2-Oxoglutarate <-> 3-Sulfinopyruvate + L-Glutamate | cytosol | 2.6.1.1 | nbv:T478_0471 | -
rxn34671_c: CGT | L-Glutamate + Mercaptopyruvate <-> 2-Oxoglutarate + L-Cysteine | cytosol | 2.6.1.1, 2.6.1.3 | nbv:T478_0471 | -
rxn33298_c: O-Acetyl-L-Homoserine Succinate-Lyase (Adding Cysteine) | L-Cysteine + O-Acetyl-L-homoserine -> Acetate + H+ + Cystathionine | cytosol | 2.5.1.48 | ssr:SALIVB_0349 | -
rxn28045_c: O-Succinylhomoserine (Thiol)-Lyase | L-Cysteine + O-Succinyl-L-homoserine -> Succinate + H+ + (2R)-2-azaniumyl-4-{[(2R)-2-azaniumyl-2-carboxylatoethyl]sulfanyl}butanoate | cytosol | 2.5.1.48, 4.2.99.9 | ssr:SALIVB_0349 | -
rxn30634_c: Beta-cystathionase | (2R)-2-azaniumyl-4-{[(2R)-2-azaniumyl-2-carboxylatoethyl]sulfanyl}butanoate + H2O -> NH3 + Pyruvate + Homocysteine | cytosol | 4.4.1.8 | fpe:Ferpe_0257 or ssah:HSISS4_00280 | -
rxn35345_c: 5-Methyltetrahydrofolate:L-homocysteine S-methyltransferase | Homocysteine + 5-Methyltetrahydrofolate <-> L-Methionine + Tetrahydrofolate | cytosol | 2.1.1.13 | daa:AKL17_2636 | -
rxn33981_c: Homoserine O-Succinyltransferase | L-Homoserine + Succinyl-CoA -> O-Succinyl-L-homoserine + CoA | cytosol | 2.3.1.46 | ssah:HSISS4_00767 | -
rxn27994_c: METBALT-RXN | H2O + O-Succinyl-L-homoserine -> NH3 + Succinate + H+ + 2-Oxobutyrate | cytosol | 2.5.1.48, 4.3.1.- | ssr:SALIVB_0349 | -
rxn01303_c: Acetyl-CoA:L-homoserine O-acetyltransferase | Acetyl-CoA + L-Homoserine -> O-Acetyl-L-homoserine + CoA | cytosol | 2.3.1.31 | ssah:HSISS4_00767 | -
rxn02228_c: 3-Mercaptolactate:NAD+ oxidoreductase | 3-Mercaptolactate + NAD <-> Mercaptopyruvate + NADH + H+ | cytosol | 1.1.1.27 | ssr:SALIVB_0824 or ssah:HSISS4_00561 | -
rxn00426_c: L-Serine hydro-lyase (deaminating) | L-Serine <-> Dehydroalanine + H2O | cytosol | 4.3.1.17 | stj:SALIVA_1305 or stc:str1317 | -